One subsystem of 1407463.3 (emmamglass/PATHGENN), a genome-scale metabolic model of Helicobacter pylori BM012S: 9 reactions and 5 genes.
The model file names no subsystems; reactions are grouped by the subsystem or pathway that their identifiers have in BiGG, VMH, KEGG or MetaCyc, so a group may be only a fragment of its pathway.
Identifiers like heb:U063_0028 are KEGG genes, often of other species, which seem to stand in for this genome's matching genes.

1. Isocitrate Dehydrogenase (Nadp+), EC 1.1.1.42
   NADP + Isocitrate => NADPH + CO2 + 2-Oxoglutarate  (cytosol)
   Genes: heb:U063_0028

2. (5-Glutamyl)-peptide:amino-acid 5-glutamyltransferase, EC 2.3.2.2
   R-S-Glutathione + H2O <=> R-S-Cysteinylglycine + L-Glutamate  (cytosol)
   Genes: heb:U063_1434

3. Glutathione Gamma-Glutamylaminopeptidase, EC 2.3.2.2, 3.4.19.13
   H2O + GSH <=> L-Glutamate + Cys-Gly  (cytosol)
   Genes: heb:U063_1434

4. L-cysteinylglycine dipeptidase, EC 3.4.11.1, 3.4.11.2, 3.4.11.23
   Cys-Gly + H2O <=> Glycine + L-Cysteine  (cytosol)
   Genes: heb:U063_0875

5. Cytosol Aminopeptidase, EC 3.4.11.1, 3.4.11.2, 3.4.11.23
   R-S-Cysteinylglycine + H2O <=> R-S-Alanine + Glycine  (cytosol)
   Genes: heb:U063_0875

6. Glutathione:L-Amino-Acid 5-Glutamyltransferase, EC 2.3.2.2
   L-Amino acid + GSH <=> (5-L-Glutamyl)-L-amino acid + Cys-Gly  (cytosol)
   Genes: heb:U063_1434

7. S-adenosylmethioninamine:cadaverine 3-aminopropyltransferase, EC 2.5.1.16
   Cadaverine + S-Adenosylmethioninamine <=> Aminopropylcadaverine + H+ + 5-Methylthioadenosine  (cytosol)
   Genes: heb:U063_1136

8. gamma-L-Glutamyl-L-cysteinyl-glycine:spermidine ligase (ADP-forming), EC 6.3.1.8, 6.3.1.9
   ATP + GSH + Spermidine => Glutathionylspermidine + ADP + Phosphate + H+  (cytosol)
   Genes: gni:GNIT_0241

9. gamma-L-Glutamyl-L-cysteinyl-glycine:spermidine amidase, EC 3.5.1.-, 3.5.1.78
   H2O + Glutathionylspermidine <=> GSH + Spermidine  (cytosol)
   Genes: gni:GNIT_0241

Genes: heb:U063_0028, gni:GNIT_0241, heb:U063_0875, heb:U063_1434, heb:U063_1136

Subsystem: Glutathione metabolism